One subsystem of Nostoc-punctiforme (paromita98/RECONSTRUCTION-OF-GENOME-SCALE-METABOLIC-MODEL), a genome-scale metabolic model of Nostoc punctiforme: 44 reactions and 1 gene.

- ATP + CoA + Succinate <-> Phosphate + ADP + Succinyl-CoA in the cytosol. Succinate:CoA ligase (ADP-forming) (EC 6.2.1.5), no gene assigned.
- CoA + 3-Oxoadipyl-CoA -> Acetyl-CoA + Succinyl-CoA in the cytosol. Succinyl-CoA:acetyl-CoA C-acyltransferase (EC 2.3.1.16), no gene assigned.
- NAD + (S)-3-Hydroxybutyryl-CoA <-> H+ + NADH + Acetoacetyl-CoA in the cytosol. (S)-3-Hydroxybutanoyl-CoA:NAD+ oxidoreductase (EC 1.1.1.35), encoded by NC_010628_1_4313348_4312551.
- H+ + ATP + CoA + Itaconate <-> Phosphate + ADP + Itaconyl-CoA in the cytosol. Itaconate:CoA ligase (ADP-forming) (EC 6.2.1.5), no gene assigned.
- 3-Hydroxypropanoyl-CoA <-> H2O + Acrylyl-CoA in the cytosol. 3-Hydroxypropionyl-CoA hydro-lyase (EC 4.2.1.116), no gene assigned.
- 3-Hydroxyisovaleryl-CoA <-> H2O + H+ + Dimethylacryloyl-CoA in the cytosol. 3-Hydroxyisopentyl-CoA hydro-lyase (EC 4.2.1.17), no gene assigned.
- (S)-3-Hydroxydodecanoyl-CoA <-> H2O + (2E)-Dodecenoyl-CoA in the cytosol. (S)-3-Hydroxydodecanoyl-CoA hydro-lyase (EC 4.2.1.17), no gene assigned.
- 2-methyl-3-hydroxy-butyryl-CoA <-> H2O + Tiglyl-CoA in the cytosol. (2S,3S)-3-Hydroxy-2-methylbutanoyl-CoA hydro-liase (EC 4.2.1.17), no gene assigned.
- H2O + H+ + Tiglyl-CoA <-> 3-Hydroxy-2-methyl-butyryl-CoA in the cytosol. Enoyl-CoA-hydratase-1 (EC 4.2.1.17), no gene assigned.
- H2O + Methacrylyl-CoA <-> (S)-3-Hydroxyisobutyryl-CoA in the cytosol. (S)-3-Hydroxyisobutyryl-CoA hydro-lyase (EC 4.2.1.17), no gene assigned.
- NAD + (S)-3-Hydroxyhexadecanoyl-CoA <-> H+ + NADH + 3-Oxopalmitoyl-CoA in the cytosol. (S)-3-Hydroxyhexadecanoyl-CoA:NAD+ oxidoreductase (EC 1.1.1.35), encoded by NC_010628_1_4313348_4312551.
- (S)-3-Hydroxyhexadecanoyl-CoA <-> H2O + (2E)-Hexadecenoyl-CoA in the cytosol. (S)-3-Hydroxyhexadecanoyl-CoA hydro-lyase (EC 4.2.1.17), no gene assigned.
- NAD + (S)-3-Hydroxydodecanoyl-CoA <-> H+ + NADH + 3-Oxododecanoyl-CoA in the cytosol. (S)-3-Hydroxydodecanoyl-CoA:NAD+ oxidoreductase (EC 1.1.1.35), encoded by NC_010628_1_4313348_4312551.
- NAD + (S)-Hydroxydecanoyl-CoA <-> H+ + NADH + 3-Oxodecanoyl-CoA in the cytosol. (S)-Hydroxydecanoyl-CoA:NAD+ oxidoreductase (EC 1.1.1.35), encoded by NC_010628_1_4313348_4312551.
- (S)-Hydroxydecanoyl-CoA <-> H2O + (2E)-Decenoyl-CoA in the cytosol. (S)-Hydroxydecanoyl-CoA hydro-lyase (EC 4.2.1.17), no gene assigned.
- NAD + (S)-Hydroxyoctanoyl-CoA <-> H+ + NADH + 3-Oxooctanoyl-CoA in the cytosol. (S)-Hydroxyoctanoyl-CoA:NAD+ oxidoreductase (EC 1.1.1.35), encoded by NC_010628_1_4313348_4312551.
- (S)-Hydroxyoctanoyl-CoA <-> H2O + (2E)-Octenoyl-CoA in the cytosol. (S)-Hydroxyoctanoyl-CoA hydro-lyase (EC 4.2.1.17), no gene assigned.
- NAD + (S)-Hydroxyhexanoyl-CoA <-> H+ + NADH + 3-Oxohexanoyl-CoA in the cytosol. (S)-Hydroxyhexanoyl-CoA:NAD+ oxidoreductase (EC 1.1.1.35), encoded by NC_010628_1_4313348_4312551.
- (S)-Hydroxyhexanoyl-CoA <-> H2O + (2E)-Hexenoyl-CoA in the cytosol. (S)-Hydroxyhexanoyl-CoA hydro-lyase (EC 4.2.1.17), no gene assigned.
- NAD + 3alpha,7alpha,24-Trihydroxy-5beta-cholestanoyl-CoA <-> H+ + NADH + 3alpha,7alpha-Dihydroxy-5beta-24-oxocholestanoyl-CoA in the cytosol. 3alpha,7alpha,24-trihydroxy-5beta-cholestanoyl-CoA:NAD+ oxidoreductase (EC 1.1.1.35), encoded by NC_010628_1_4313348_4312551.
- NAD + 3alpha,7alpha,12alpha,24-Tetrahydroxy-5beta-cholestanoyl-CoA <-> H+ + NADH + 3alpha,7alpha,12alpha-Trihydroxy-5beta-24-oxocholestanoyl-CoA in the cytosol. 3alpha,7alpha,12alpha,24-tetrahydroxy-5beta-cholestanoyl-CoA:NAD+ oxidoreductase (EC 1.1.1.35), encoded by NC_010628_1_4313348_4312551.
- NAD + (24R,25R)-3alpha,7alpha,12alpha,24-Tetrahydroxy-5beta-cholestan-26- oyl-CoA <-> H+ + NADH + 3alpha,7alpha,12alpha-Trihydroxy-5beta-24-oxocholestanoyl-CoA in the cytosol. 3alpha,7alpha,12alpha,24-tetrahydroxy-5beta-cholestanoyl-CoA:NAD+ oxidoreductase (EC 1.1.1.35), encoded by NC_010628_1_4313348_4312551.
- NAD + (Hydroxymethylphenyl)succinyl-CoA <-> H+ + NADH + Benzoylsuccinyl-CoA in the cytosol. (3S)-3-Hydroxyacyl-CoA:NAD+ oxidoreductase (EC 1.1.1.35), encoded by NC_010628_1_4313348_4312551.
- H2O + cis-2-Methyl-5-isopropylhexa-2,5-dienoyl-CoA <-> 3-Hydroxy-2,6-dimethyl-5-methylene-heptanoyl-CoA in the cytosol. cis-2-Methyl-5-isopropylhexa-2,5-dienoyl-CoA hydro-lyase (EC 4.2.1.17), no gene assigned.
- H2O + trans-2-Methyl-5-isopropylhexa-2,5-dienoyl-CoA <-> 3-Hydroxy-2,6-dimethyl-5-methylene-heptanoyl-CoA in the cytosol. trans-2-Methyl-5-isopropylhexa-2,5-dienoyl-CoA hydro-lyase (EC 4.2.1.17), no gene assigned.
- H+ + NADH + 3-Oxoadipyl-CoA -> NAD + (3S)-3-Hydroxyadipyl-CoA in the cytosol. (S)-3-hydroxyacyl-CoA:NAD+ oxidoreductase (EC 1.1.1.35), encoded by NC_010628_1_4313348_4312551.
- H2O + 5-Carboxy-2-pentenoyl-CoA <-> H+ + (3S)-3-Hydroxyadipyl-CoA in the cytosol. (3S)-3-hydroxyacyl-CoA hydro-lyase (EC 4.2.1.17), no gene assigned.
- NAD + (S)-3-Hydroxyacyl-CoA <-> H+ + NADH + 3-Oxoacyl-CoA in the cytosol. (3S)-3-Hydroxyacyl-CoA:NAD+ oxidoreductase (EC 1.1.1.35), encoded by NC_010628_1_4313348_4312551.
- (S)-3-Hydroxyacyl-CoA <-> H2O + trans-2-Enoyl-CoA in the cytosol. (3S)-3-Hydroxyacyl-CoA hydro-lyase (EC 4.2.1.17), no gene assigned.
- (R)-3-Hydroxyacyl-CoA <-> H2O + cis-2,3-Dehydroacyl-CoA in the cytosol. (3R)-3-Hydroxyacyl-CoA hydro-lyase (EC 4.2.1.17), no gene assigned.
- H+ + NADH + 3-Oxotetradecanoyl-CoA -> NAD + (S)-3-Hydroxytetradecanoyl-CoA in the cytosol. (S)-3-Hydroxytetradecanoyl-CoA:NAD+ oxidoreductase (EC 1.1.1.35), encoded by NC_010628_1_4313348_4312551.
- (S)-3-Hydroxytetradecanoyl-CoA <-> H2O + (2E)-Tetradecenoyl-CoA in the cytosol. (S)-3-Hydroxytetradecanoyl-CoA hydro-lyase (EC 4.2.1.17), no gene assigned.
- 3-Hydroxy-OPC8-CoA <-> H2O + trans-2-Enoyl-OPC8-CoA in the cytosol. rxn07679 (EC 4.2.1.17), no gene assigned.
- NAD + 3-Hydroxy-OPC8-CoA <-> H+ + NADH + 3-Oxo-OPC8-CoA in the cytosol. rxn07680 (EC 1.1.1.35), encoded by NC_010628_1_4313348_4312551.
- 3-Hydroxy-OPC6-CoA <-> H2O + trans-2-Enoyl-OPC6-CoA in the cytosol. rxn07683 (EC 4.2.1.17), no gene assigned.
- NAD + 3-Hydroxy-OPC6-CoA <-> H+ + NADH + 3-Oxo-OPC6-CoA in the cytosol. rxn07684 (EC 1.1.1.35), encoded by NC_010628_1_4313348_4312551.
- 3-Hydroxy-OPC4-CoA <-> H2O + trans-2-Enoyl-OPC4-CoA in the cytosol. rxn07687 (EC 4.2.1.17), no gene assigned.
- NAD + 3-Hydroxy-OPC4-CoA <-> H+ + NADH + 3-Oxo-OPC4-CoA in the cytosol. rxn07688 (EC 1.1.1.35), encoded by NC_010628_1_4313348_4312551.
- H2O + (2E)-5-Methylhexa-2,4-dienoyl-CoA <-> 3-Hydroxy-5-methylhex-4-enoyl-CoA in the cytosol. 3-hydroxy-5-methylhex-4-enoyl-CoA hydro-lyase (EC 4.2.1.17), no gene assigned.
- NAD + 3-Hydroxy-5-methylhex-4-enoyl-CoA <-> H+ + NADH + 5-Methyl-3-oxo-4-hexenoyl-CoA in the cytosol. 3-hydroxy-5-methylhex-4-enoyl-CoA:NAD+ oxidoreductase (EC 1.1.1.35), encoded by NC_010628_1_4313348_4312551.
- (S)-3-Hydroxyoctadecanoyl-CoA <-> H2O + (2E)-Octadecenoyl-CoA in the cytosol. 3-hydroxyacyl-CoA dehydratase (3-hydroxyoctadecanoyl-CoA) (EC 4.2.1.17), no gene assigned.
- NAD + (S)-3-Hydroxyoctadecanoyl-CoA -> H+ + NADH + 3-Oxostearoyl-CoA in the cytosol. 3-hydroxyacyl-CoA dehydrogenase (3-oxooctadecanoyl-CoA) (EC 1.1.1.35), encoded by NC_010628_1_4313348_4312551.
- H2O + H+ + Methacrylyl-CoA <-> 3-Hydroxyisobutyryl-CoA in the cytosol. Enoyl-CoA hydratase (EC 4.2.1.17), no gene assigned.
- NAD + (2R)-3-hydroxy-2-methylpropanoate <-> H+ + NADH + (2S)-2-methyl-3-oxopropanoate in the cytosol. 3-Hydroxy-2-methylpropanoate:NAD+ oxidoreductase (EC 1.1.1.35), encoded by NC_010628_1_4313348_4312551.

Subsystem: adipate degradation